Shewanella_oneidensis_MR-1_SEED_model (yw595/SEED): Coenzyme A Biosynthesis
Organism: Shewanella oneidensis
9 reactions and 8 genes.

- H2O + 3-Methyl-2-oxobutanoate + 5-10-Methylenetetrahydrofolate ⇌ Tetrahydrofolate + 2-Dehydropantoate in the cytosol. 5,10-Methylenetetrahydrofolate:3-methyl-2-oxobutanoate (EC 2.1.2.11), encoded by peg.833.
- NADP + Pantoate ⇌ NADPH + H+ + 2-Dehydropantoate in the cytosol. (R)-Pantoate:NADP+ 2-oxidoreductase (EC 1.1.1.169), encoded by (peg.3697) or (peg.4213).
- ATP + beta-Alanine + Pantoate → PPi + AMP + PAN in the cytosol. (R)-Pantoate:beta-alanine ligase (AMP-forming) (EC 6.3.2.1), encoded by peg.832.
- ATP + PAN ⇌ ADP + 4-phosphopantothenate in the cytosol. ATP:pantothenate 4'-phosphotransferase (EC 2.7.1.33), encoded by peg.202.
- CTP + L-Cysteine + 4-phosphopantothenate → PPi + CMP + (R)-4'-Phosphopantothenoyl-L-cysteine in the cytosol. phosphopantothenate-cysteine ligase (EC 6.3.2.5), encoded by peg.4109.
- H+ + (R)-4'-Phosphopantothenoyl-L-cysteine → CO2 + Phosphopantetheine in the cytosol. N-[(R)-4'-Phosphopantothenoyl]-L-cysteine carboxy-lyase (EC 4.1.1.36), encoded by peg.4109.
- ATP + Phosphopantetheine ⇌ PPi + Dephospho-CoA in the cytosol. ATP:pantetheine-4'-phosphate adenylyltransferase (EC 2.7.7.3), encoded by peg.4545.
- ATP + Dephospho-CoA → ADP + CoA in the cytosol. ATP:dephospho-CoA 3'-phosphotransferase (EC 2.7.1.24), encoded by peg.401.
- ATP + L-Cysteine + 4-phosphopantothenate → PPi + AMP + (R)-4'-Phosphopantothenoyl-L-cysteine in the cytosol. (R)-4'-Phosphopantothenate:L-cysteine ligase (EC 6.3.2.5), encoded by peg.4109.